Esicyc (sthiele/pyasp), a genome-scale metabolic model of an organism or community that the file does not name: subsystems with one or two reactions (part 3 of 3)
The model file names no subsystems; reactions are grouped by the subsystem or pathway that their identifiers have in BiGG, VMH, KEGG or MetaCyc, so a group may be only a fragment of its pathway.

1. CoA:apo-[acyl-carrier-protein] pantetheinephosphotransferase
   an apo-[acp]: + coenzyme A: C21H32N7O16P3S <=> adenosine 3',5'-bisphosphate: C10H11N5O10P2 + a holo-[acp]: C14H25N3O8a holo-[acp]2PS  (CCO-CYTOSOL)
Subsystem: acyl carrier protein metabolism

1. UDPMurAc(oyl-L-Ala-D-gamma-Glu-L-Lys-D-Ala-D-Ala):undecaprenyl-
   UDP-N-acetylmuramoyl-L-alanyl-D-glutamyl-meso-2,6-diaminopimelyl-D-alanyl-D-alanine: C41H61N9O28P2 + di-trans,poly-cis-undecaprenyl phosphate: C55H89O4P <=> N-acetylmuramoyl-L-alanyl-D-glutamyl-meso-2,6-diaminopimelyl-D-alanyl-D-alanine-diphosphoundecaprenol: C87H139N7O23P2 + uridine-5'-phosphate: C9H11N2O9P  (CCO-CYTOSOL)
Subsystem: peptidoglycan biosynthesis I (meso-diaminopimelate containing)

1. 1-carboxyvinyl carboxyphosphonate phosphorylmutase
   carboxyphosphonoenolpyruvate: C4H2O7P <=> carboxyphosphinopyruvate: C4H2O7P  (CCO-CYTOSOL)
Subsystem: phosphinothricin tripeptide biosynthesis

1. RXN-11028
   UDP-N-acetylmuramoyl-L-alanyl-D-glutamyl-meso-2,6-diaminopimelyl-D-alanyl-D-alanine: C41H61N9O28P2 + omega, mono-trans, poly-cis-decaprenyl phosphate: C50H81O4P <=> N-acetylmuramoyl-pentapeptide-diphospho-decaprenol: C82H131N7O23P2 + uridine-5'-phosphate: C9H11N2O9P  (CCO-CYTOSOL)
Subsystem: peptidoglycan biosynthesis III (mycobacteria)

1. RXN-11347
   UDP-N-acetylmuramoyl-L-alanyl-gamma-D-glutamyl-L-lysyl-D-alanine: C37H57N8O25P2 + di-trans,poly-cis-undecaprenyl phosphate: C55H89O4P <=> N-acetylmuramoyl-L-alanyl-gamma-D-glutamyl-L-lysyl- D-alanyl-diphosphoundecaprenol: C83H135N6O20P2 + uridine-5'-phosphate: C9H11N2O9P  (CCO-CYTOSOL)
Subsystem: peptidoglycan biosynthesis V (beta-lactam resistance)

1. MraY transferase
   UDP-N-acetylmuramoyl-L-alanyl-gamma-D-glutamyl-L-lysyl-D-alanyl-D-alanine: C40H62N9O26P2 + di-trans,poly-cis-undecaprenyl phosphate: C55H89O4P <=> N-acetylmuramoyl-L-alanyl-gamma-D-glutamyl-L-lysyl- D-alanyl-D-alanine-diphosphoundecaprenol: C86H140N7O21P2 + uridine-5'-phosphate: C9H11N2O9P  (CCO-CYTOSOL)
Subsystem: peptidoglycan biosynthesis II (staphylococci)

1. ATP:pyruvate,orthophosphate phosphotransferase
   phosphoenolpyruvate: C3H2O6P + AMP: C10H12N5O7P + diphosphate: HO7P2 + 2 H+: H <=> pyruvate: C3H3O3 + phosphate: HO4P + ATP: C10H13N5O13P3  (CCO-CYTOSOL)
Subsystem: C4 photosynthetic carbon assimilation cycle, NADP-ME type

1. IscS
   a protein L-cysteine: C3H6N2OProtein2S + L-cysteine: C3H7NO2S <=> a protein-S-sulfanylcysteine: C3H6N2OProtein2S2 + L-alanine: C3H7NO2  (CCO-CYTOSOL)
Subsystem: molybdenum cofactor biosynthesis

1. LS
   an octanoylated protein lipoyl-domain: C8H16NOR + 2 S-adenosyl-L-methionine: C15H23N6O5S + 2 S2-: S <=> a lipoylated protein lipoyl-domain: C8H14NORS2 + 2 5'-deoxyadenosine: C10H13N5O3 + 2 L-methionine: C5H11NO2S  (CCO-CYTOSOL)
Subsystem: lipoate biosynthesis and incorporation III (Bacillus)

1. thiosulfate:cyanide sulfurtranserase
   thiosulfate: HO3S2 + hydrogen cyanide: CHN <=> 2 H+: H + sulfite: O3S + thiocyanate: CNS  (CCO-CYTOSOL)
Subsystem: thiosulfate disproportionation IV (rhodanese)

1. RXN-10614
   L-thyroxine: C15H11NO4I4 + phosphoadenosine-5'-phosphosulfate: C10H11N5O13P2S <=> adenosine 3',5'-bisphosphate: C10H11N5O10P2 + H+: H + thyroxine sulfate: C15H10NO7SI4  (CCO-CYTOSOL)
2. RXN-10615
   3,5,3'-triiodo-L-thyronine: C15H12NO4I3 + phosphoadenosine-5'-phosphosulfate: C10H11N5O13P2S <=> adenosine 3',5'-bisphosphate: C10H11N5O10P2 + H+: H + triiodothyronine sulfate: C15H11NO7SI3  (CCO-CYTOSOL)
Subsystem: thyroid hormone metabolism II (via conjugation and/or degradation)

1. serotonin sulfotransferase
   serotonin: C10H13N2O + phosphoadenosine-5'-phosphosulfate: C10H11N5O13P2S <=> adenosine 3',5'-bisphosphate: C10H11N5O10P2 + serotonin O-sulfate: C10H12N2O4S + H+: H  (CCO-CYTOSOL)
2. 5-hydroxytryptophol sulfotransferase
   5-hydroxytryptophol: C10H11NO2 + phosphoadenosine-5'-phosphosulfate: C10H11N5O13P2S <=> adenosine 3',5'-bisphosphate: C10H11N5O10P2 + H+: H + 5-hydroxytryptophol sulfate: C10H10NO5S  (CCO-CYTOSOL)
Subsystem: serotonin degradation

1. 3'-phospho-5'-adenylyl sulfate:[dermatan]-N-acetyl-D-galactosamine 4-sulfotransferase
   [dermatan]-N-acetylgalactosamine: C8H13NO6R2R1 + phosphoadenosine-5'-phosphosulfate: C10H11N5O13P2S <=> adenosine 3',5'-bisphosphate: C10H11N5O10P2 + [dermatan]-4-O-sulfo-N-acetylgalactosamine: C8H12NO9R2R1S  (CCO-CYTOSOL)
Subsystem: dermatan sulfate biosynthesis (late stages)

1. RXN6666-9
   dopamine: C8H12NO2 + phosphoadenosine-5'-phosphosulfate: C10H11N5O13P2S <=> adenosine 3',5'-bisphosphate: C10H11N5O10P2 + H+: H + dopamine 3-O-sulfate: C8H11NO5S  (CCO-CYTOSOL)
Subsystem: dopamine degradation

1. 4-Carboxymethylenebut-2-en-4-olide lactonohydrolase
   cis-dienelactone: C6H3O4 + H2O: H2O <=> H+: H + 2-maleylacetate: C6H4O5  (CCO-CYTOSOL)
Subsystem: 4-chlorocatechol degradation

1. RXN-10711
   methyl indole-3-acetate: C11H11NO2 + H2O: H2O <=> H+: H + indole-3-acetate: C10H8NO2 + methanol: CH4O  (CCO-CYTOSOL)
Subsystem: methyl indole-3-acetate interconversion

1. GA 56
   a triacylglycerol: C6H5O6R1R2R3 + H2O: H2O <=> a diacylglycerol: + a carboxylate: CO2R  (CCO-CYTOSOL)
2. RXN-1602
   a diacylglycerol: + H2O: H2O <=> 2-monoacylglycerol: C4H7O4R + a fatty acid: C4H6O2R  (CCO-CYTOSOL)
Subsystem: Triacylglycerol degradation

1. RXNQT-4366
   methylsalicylate: C8H8O3 + H2O: H2O <=> H+: H + salicylate: C7H5O3 + methanol: CH4O  (CCO-CYTOSOL)
Subsystem: methylsalicylate degradation

1. S-(2-Hydroxyacyl)glutathione hydrolase
   S-lactoyl-glutathione: C13H20N3O8S + H2O: H2O <=> H+: H + glutathione: C10H16N3O6S + (R)-lactate: C3H5O3  (CCO-CYTOSOL)
2. (R)-S-Lactoylglutathione methylglyoxal-lyase (isomerizing)
   S-lactoyl-glutathione: C13H20N3O8S <=> methylglyoxal: C3H4O2 + glutathione: C10H16N3O6S  (CCO-CYTOSOL)
Subsystem: superpathway of methylglyoxal degradation

1. RXN0-5390
   3,5-tetradecadienoyl-CoA: C35H54N7O17P3S + H2O: H2O <=> H+: H + 3,5-tetradecadienoate: C14H23O2 + coenzyme A: C21H32N7O16P3S  (CCO-CYTOSOL)
Subsystem: oleate beta-oxidation (thioesterase-dependent, yeast)

1. THIOESTER-RXN
   a 2,3,4-saturated fatty acyl CoA: C25H37N7O17RP3S + H2O: H2O <=> a fatty acid: C4H6O2R + coenzyme A: C21H32N7O16P3S + H+: H  (CCO-CYTOSOL)
Subsystem: acyl-CoA hydrolysis

1. ACID-PHOSPHATASE-RXN
   H2O: H2O + a phosphate monoester: O4RP <=> phosphate: HO4P + an alcohol: HOR  (CCO-CYTOSOL)
2. ACID-PHOSPHATASE-RXN
   a phosphate monoester: O4RP + H2O: H2O <=> an alcohol: HOR + phosphate: HO4P  (CCO-CYTOSOL)
Subsystem: phosphate acquisition

1. D-Glucose-1-phosphate phosphohydrolase
   H2O: H2O + alpha-D-glucose 1-phosphate: C6H11O9P <=> phosphate: HO4P + D-glucose: C6H12O6  (CCO-CYTOSOL)
Subsystem: glucose and glucose-1-phosphate degradation

1. D-Mannitol-1-phosphate phosphohydrolase
   H2O: H2O + mannitol-1-phosphate: C6H13O9P <=> phosphate: HO4P + D-mannitol: C6H14O6  (CCO-CYTOSOL)
Subsystem: mannitol biosynthesis

1. 1D-myo-inositol-3-phosphate lyase (isomerizing)
   D-glucose-6-phosphate: C6H11O9P <=> 1D-myo-inositol (3)-monophosphate: C6H11O9P  (CCO-CYTOSOL)
2. 1D-myo-Inositol 3-phosphate phosphahydrolase
   1D-myo-inositol (3)-monophosphate: C6H11O9P + H2O: H2O <=> myo-inositol: C6H12O6 + phosphate: HO4P  (CCO-CYTOSOL)
Subsystem: myo-inositol biosynthesis

1. 3-sn-phosphatidate phosphohydrolase
   a 1,2-diacylglycerol-3-phosphate: C5H5O8R1R2P + H2O: H2O <=> a 1,2-diacylglycerol: C5H6O5R1R2 + phosphate: HO4P  (CCO-CYTOSOL)
Subsystem: diacylglycerol and triacylglycerol biosynthesis

1. RXN-10938
   1-phosphatidyl-1D-myo-inositol 3,5-bisphosphate: C11H19O19R2P3 + H2O: H2O <=> a 1-phosphatidyl-1D-myo-inositol 3-phosphate: C11H18O16R2P2 + 2 H+: H + phosphate: HO4P  (CCO-CYTOSOL)
Subsystem: 3-phosphoinositide biosynthesis

1. RXN-10945
   D-myo-inositol (1,3,4,5,6)-pentakisphosphate: C6H7O21P5 + H2O: H2O <=> D-myo-inositol (1,4,5,6)-tetrakisphosphate: C6H8O18P4 + phosphate: HO4P  (CCO-CYTOSOL)
Subsystem: D-myo-inositol (1,4,5,6)-tetrakisphosphate biosynthesis

1. myo-Inositol 1-phosphate phosphahydrolase
   a myo-inositol monophosphate: + H2O: H2O <=> myo-inositol: C6H12O6 + phosphate: HO4P  (CCO-CYTOSOL)
Subsystem: Inositol phosphate metabolism

1. myo-Inositol 4-phosphate phosphahydrolase
   1D-myo-inositol (4)-monophosphate: C6H11O9P + H2O: H2O <=> myo-inositol: C6H12O6 + phosphate: HO4P  (CCO-CYTOSOL)
2. D-myo-Inositol 1,3,4,5-tetrakisphosphate 5-phosphohydrolase
   D-myo-inositol (1,3,4,5)-tetrakisphosphate: C6H8O18P4 + H2O: H2O <=> D-myo-inositol (1,3,4)-trisphosphate: C6H9O15P3 + phosphate: HO4P  (CCO-CYTOSOL)
Subsystem: superpathway of D-myo-inositol (1,4,5)-trisphosphate metabolism

1. myo-inositol (1,3,4,5,6)-pentakisphosphate 1-phosphatase
   D-myo-inositol (1,3,4,5,6)-pentakisphosphate: C6H7O21P5 + H2O: H2O <=> D-myo-inositol (3,4,5,6)-tetrakisphosphate: C6H8O18P4 + phosphate: HO4P  (CCO-CYTOSOL)
Subsystem: D-myo-inositol (3,4,5,6)-tetrakisphosphate biosynthesis

1. RXN-10958
   1-phosphatidyl-1D-myo-inositol 3,5-bisphosphate: C11H19O19R2P3 + H2O: H2O <=> a 1-phosphatidyl-1D-myo-inositol 5-phosphate: C11H18O16R2P2 + 2 H+: H + phosphate: HO4P  (CCO-CYTOSOL)
2. 1-phosphatidyl-1D-myo-inositol-4,5-bisphosphate 4-phosphohydrolase
   a 1-phosphatidyl-1D-myo-inositol 4,5-bisphosphate: C11H19O19R2P3 + H2O: H2O <=> a 1-phosphatidyl-1D-myo-inositol 5-phosphate: C11H18O16R2P2 + 2 H+: H + phosphate: HO4P  (CCO-CYTOSOL)
Subsystem: D-myo-inositol-5-phosphate metabolism

1. NAD+ phosphohydrolase
   H2O: H2O + NAD+: C21H26N7O14P2 <=> 2 H+: H + nicotinamide mononucleotide: C11H14N2O8P + AMP: C10H12N5O7P  (CCO-CYTOSOL)
2. Nicotinamide ribonucleotide phosphohydrolase
   nicotinamide mononucleotide: C11H14N2O8P + H2O: H2O <=> nicotinamide riboside: C11H15N2O5 + phosphate: HO4P  (CCO-CYTOSOL)
Subsystem: pyridine nucleotide cycling (plants)

1. L-O-Phosphoserine phosphohydrolase
   3-phospho-L-serine: C3H6NO6P + H2O: H2O <=> L-serine: C3H7NO3 + phosphate: HO4P  (CCO-CYTOSOL)
Subsystem: superpathway of L-serine and glycine biosynthesis I

1. thiamin phosphatase, extracellular
   thiamine-phosphate: C12H16N4O4PS + H2O: H2O <=> thiamin: C12H17N4OS + phosphate: HO4P  (CCO-CYTOSOL)
Subsystem: thiamine diphosphate biosynthesis III (Staphylococcus)

1. GLYCPDIESTER-RXN
   H2O: H2O + a glycerophosphodiester: C3H7O6RP <=> an alcohol: HOR + sn-glycerol-3-phosphate: C3H7O6P + H+: H  (CCO-CYTOSOL)
Subsystem: glycerophosphodiester degradation

1. UDP-6-sulfo-6-deoxyglucose sulfohydrolase
   UDP-alpha-D-glucose: C15H22N2O17P2 + H+: H + sulfite: O3S <=> UDP-alpha-D-sulfoquinovopyranose: C15H21N2O19P2S + H2O: H2O  (CCO-CYTOSOL)
Subsystem: sulfoquinovosyl diacylglycerol biosynthesis

1. alpha-D-Glucoside glucohydrolase
   H2O: H2O + melibiose: C12H22O11 <=> beta-D-glucose: C6H12O6 + beta-D-galactose: C6H12O6  (CCO-CYTOSOL)
Subsystem: melibiose degradation

1. Lactase
   H2O: H2O + lactose: C12H22O11 <=> beta-D-galactose: C6H12O6 + beta-D-glucose: C6H12O6  (CCO-CYTOSOL)
Subsystem: lactose degradation III

1. 3-Ketolactose galactohydrolase
   3'-ketolactose: C12H20O11 + H2O: H2O <=> 3-keto-beta-D-galactose: C6H10O6 + beta-D-glucose: C6H12O6  (CCO-CYTOSOL)
Subsystem: lactose degradation II

1. 1,4-(1,3,1,4)-beta-D-glucan 4-glucanohydrolase
   a long-linear glucan: + H2O: H2O <=> a short glucan: + a short glucan:  (CCO-CYTOSOL)
Subsystem: cellulose degradation II (fungi)

1. RXN-2141
   alpha-maltose: C12H22O11 + H2O: H2O <=> 2 alpha-D-glucose: C6H12O6  (CCO-CYTOSOL)
Subsystem: Starch and sucrose metabolism

1. RXN-5341
   linamarin: C10H17NO6 + H2O: H2O <=> acetone cyanohydrin: C4H7NO + beta-D-glucose: C6H12O6  (CCO-CYTOSOL)
Subsystem: linamarin degradation

1. DIMBOA glucoside beta-D-glucosidase
   DIMBOA-Glc: C15H18NO10 + H2O: H2O <=> DIMBOA: C9H8NO5 + beta-D-glucose: C6H12O6  (CCO-CYTOSOL)
Subsystem: DIMBOA-glucoside activation

1. beta-D-Glucosyl-2-coumarinate glucohydrolase
   cis-coumarinic acid-beta-D-glucoside: C15H17O8 + H2O: H2O <=> coumarinate: C9H7O3 + beta-D-glucose: C6H12O6  (CCO-CYTOSOL)
Subsystem: coumarin biosynthesis (via 2-coumarate)

1. RXN-9674
   lotaustralin: C11H19NO6 + H2O: H2O <=> 2-hydroxy-2-methylbutyronitrile: C5H9NO + beta-D-glucose: C6H12O6  (CCO-CYTOSOL)
Subsystem: lotaustralin degradation

1. Maltodextrin glucosidase (maltotriose)
   maltotriose: C18H32O16 + H2O: H2O <=> maltose: C12H22O11 + alpha-D-glucose: C6H12O6  (CCO-CYTOSOL)
Subsystem: glycogen degradation I

1. S-Adenosyl-L-homocysteine homocysteinylribohydrolase
   S-adenosyl-L-homocysteine: C14H20N6O5S + H2O: H2O <=> S-ribosyl-L-homocysteine: C9H17NO6S + adenine: C5H5N5  (CCO-CYTOSOL)
2. S-(5-deoxy-D-ribos-5-yl)-L-homocysteine homocysteine-lyase
   S-ribosyl-L-homocysteine: C9H17NO6S <=> L-homocysteine: C4H9NO2S + 4,5-dihydroxy-2,3-pentanedione: C5H8O4  (CCO-CYTOSOL)
Subsystem: S-adenosyl-L-methionine cycle I

1. AMP phosphoribohydrolase
   AMP: C10H12N5O7P + H2O: H2O <=> D-ribose-5-phosphate: C5H9O8P + adenine: C5H5N5  (CCO-CYTOSOL)
Subsystem: adenosine nucleotides degradation III

1. 5-oxoprolyl-peptidase
   a 5-oxoprolyl-peptide: + H2O: H2O <=> a peptide: + 5-oxoproline: C5H6NO3  (CCO-CYTOSOL)
Subsystem: 5-oxo-L-proline metabolism

1. Folatepolyglutamate(n)
   a folylpolyglutamate(n): + H2O: H2O <=> L-glutamate: C5H8NO4 + a folylpolyglutamate(n):  (CCO-CYTOSOL)
Subsystem: glutamate removal from folates

1. L-Asparagine amidohydrolase
   L-asparagine: C4H8N2O3 + H2O: H2O <=> H+: H + ammonia: H3N + L-aspartate: C4H6NO4  (CCO-CYTOSOL)
Subsystem: L-asparagine degradation I

1. L-Citrulline N5-carbamoyldihydrolase
   H+: H + L-citrulline: C6H13N3O3 + H2O: H2O <=> L-ornithine: C5H13N2O2 + CO2: CO2 + ammonia: H3N  (CCO-CYTOSOL)
Subsystem: L-proline biosynthesis II (from arginine)

1. Agmatine iminohydrolase
   H2O: H2O + agmatine: C5H16N4 <=> H+: H + ammonia: H3N + N-carbamoylputrescine: C5H14N3O  (CCO-CYTOSOL)
2. N-Carbamoylputrescine amidohydrolase
   H+: H + N-carbamoylputrescine: C5H14N3O + H2O: H2O <=> putrescine: C4H14N2 + CO2: CO2 + ammonia: H3N  (CCO-CYTOSOL)
Subsystem: L-arginine degradation IV (arginine decarboxylase/agmatine deiminase pathway)

1. Urea amidohydrolase
   urea: CH4N2O + H2O: H2O <=> 2 ammonia: H3N + CO2: CO2  (CCO-CYTOSOL)
Subsystem: urea degradation II

1. Creatinine amidohydrolase
   H2O: H2O + creatinine: C4H7N3O <=> creatine: C4H9N3O2  (CCO-CYTOSOL)
Subsystem: creatinine degradation I

1. Agmatine amidinohydrolase
   H2O: H2O + agmatine: C5H16N4 <=> urea: CH4N2O + putrescine: C4H14N2  (CCO-CYTOSOL)
Subsystem: superpathway of L-arginine, putrescine, and 4-aminobutanoate degradation

1. L-Arginine amidinohydrolase
   H2O: H2O + L-arginine: C6H15N4O2 <=> urea: CH4N2O + L-ornithine: C5H13N2O2  (CCO-CYTOSOL)
2. L-Ornithine ammonia-lyase(cyclizing)
   L-ornithine: C5H13N2O2 <=> L-proline: C5H9NO2 + ammonium: H4N  (CCO-CYTOSOL)
Subsystem: L-arginine degradation VII (arginase 3 pathway)

1. RXN-34
   L-canavanine: C5H13N4O3 + H2O: H2O <=> H+: H + L-canaline: C4H10N2O3 + urea: CH4N2O  (CCO-CYTOSOL)
Subsystem: canavanine degradation

1. Cytosine aminohydrolase
   H2O: H2O + cytosine: C4H5N3O <=> ammonia: H3N + uracil: C4H4N2O2  (CCO-CYTOSOL)
Subsystem: pyrimidine nucleobases salvage II

1. Cytidine aminohydrolase
   H2O: H2O + cytidine: C9H13N3O5 <=> uridine: C9H12N2O6 + ammonia: H3N  (CCO-CYTOSOL)
Subsystem: pyrimidine ribonucleosides salvage II

1. GTP 7,8-8,9-dihydrolase (pyrophosphate-forming)
   3 H2O: H2O + GTP: C10H12N5O14P3 <=> 2 H+: H + diphosphate: HO7P2 + 2,5-diamino-6-(5-phospho-D-ribosylamino)pyrimidin-4(3H)-one: C9H14N5O8P + formate: CHO2  (CCO-CYTOSOL)
Subsystem: flavin biosynthesis III (fungi)

1. Thiamin hydrolase
   H2O: H2O + thiamin: C12H17N4OS <=> H+: H + 4-methyl-5-(beta-hydroxyethyl)thiazole: C6H9NOS + hydroxymethylpyrimidine: C6H9N3O  (CCO-CYTOSOL)
Subsystem: thiamine salvage IV (yeast)

1. Pyrophosphate phosphohydrolase
   H2O: H2O + diphosphate: HO7P2 <=> H+: H + 2 phosphate: HO4P  (CCO-CYTOSOL)
Subsystem: (aminomethyl)phosphonate degradation

1. ATP synthase (four protons for one ATP)
   H+: H [CCO-IN] + H2O: H2O [CCO-CYTOSOL] + ATP: C10H13N5O13P3 [CCO-CYTOSOL] <=> H+: H [CCO-PERI-BAC] + phosphate: HO4P [CCO-CYTOSOL] + ADP: C10H12N5O10P2 [CCO-CYTOSOL]
Subsystem: ATP biosynthesis

1. 1,2-Dichloroethane halidohydrolase
   1,2-dichloroethane: C2H4Cl2 + H2O: H2O <=> 2-chloroethanol: C2H5OCl + chloride: Cl + H+: H  (CCO-CYTOSOL)
Subsystem: 1,2-dichloroethane degradation

1. 1-(5-Phospho-D-ribosyl)-5-amino-4-imidazolecarboxylate carboxy-lyase
   5-aminoimidazole ribonucleotide: C8H13N3O7P + CO2: CO2 <=> 2 H+: H + 5-amino-1-(5-phospho-D-ribosyl)imidazole-4-carboxylate: C9H11N3O9P  (CCO-CYTOSOL)
Subsystem: inosine-5'-phosphate biosynthesis II

1. L-Tryptophan decarboxy-lyase
   H+: H + L-tryptophan: C11H12N2O2 <=> CO2: CO2 + tryptamine: C10H13N2  (CCO-CYTOSOL)
Subsystem: L-tryptophan degradation VI (via tryptamine)

1. Malonyl-CoA carboxy-lyase
   H+: H + malonyl-CoA: C24H33N7O19P3S <=> CO2: CO2 + acetyl-CoA: C23H34N7O17P3S  (CCO-CYTOSOL)
Subsystem: beta-Alanine metabolism

1. L-Ornithine carboxy-lyase
   H+: H + L-ornithine: C5H13N2O2 <=> CO2: CO2 + putrescine: C4H14N2  (CCO-CYTOSOL)
Subsystem: superpathway of L-arginine and L-ornithine degradation

1. L-Tyrosine carboxy-lyase
   H+: H + L-tyrosine: C9H11NO3 <=> CO2: CO2 + tyramine: C8H12NO  (CCO-CYTOSOL)
Subsystem: (S)-reticuline biosynthesis I

1. UDP-D-glucuronate carboxy-lyase
   H+: H + UDP-D-glucuronate: C15H19N2O18P2 <=> UDP-alpha-D-xylose: C14H20N2O16P2 + CO2: CO2  (CCO-CYTOSOL)
Subsystem: UDP-alpha-D-xylose biosynthesis

1. Protoporphyrin ferro-lyase
   protoporphyrin IX: C34H32N4O4 + Fe2+: Fe <=> protoheme IX: C34H30N4O4Fe + 2 H+: H  (CCO-CYTOSOL)
2. Uroporphyrinogen-III carboxy-lyase
   uroporphyrinogen-III: C40H36N4O16 + 4 H+: H <=> coproporphyrinogen III: C36H40N4O8 + 4 CO2: CO2  (CCO-CYTOSOL)
Subsystem: heme b biosynthesis II (anaerobic)

1. 6-Phospho-D-gluconate hydro-lyase
   6-phospho-D-gluconate: C6H10O10P <=> 2-dehydro-3-deoxy-D-gluconate-6-phosphate: C6H8O9P + H2O: H2O  (CCO-CYTOSOL)
2. 2-dehydro-3-deoxy-D-gluconate-6-phosphate
   2-dehydro-3-deoxy-D-gluconate-6-phosphate: C6H8O9P <=> D-glyceraldehyde-3-phosphate: C3H5O6P + pyruvate: C3H3O3  (CCO-CYTOSOL)
Subsystem: Entner-Doudoroff shunt

1. D-Fructose 1-phosphate D-glyceraldehyde-3-phosphate-lyase
   fructose-1-phosphate: C6H11O9P <=> dihydroxyacetone phosphate: C3H5O6P + D-glyceraldehyde: C3H6O3  (CCO-CYTOSOL)
Subsystem: sucrose degradation V (sucrose alpha-glucosidase)

1. Sphinganine-1-phosphate pamlmitaldehyde-lyase
   sphinganine 1-phosphate: C18H39NO5P <=> palmitaldehyde: C16H32O + phosphoryl-ethanolamine: C2H7NO4P  (CCO-CYTOSOL)
Subsystem: sphingolipid recycling and degradation (yeast)

1. L-Threonine acetaldehyde-lyase
   L-threonine: C4H9NO3 <=> acetaldehyde: C2H4O + glycine: C2H5NO2  (CCO-CYTOSOL)
Subsystem: glycine biosynthesis IV

1. ICL
   D-threo-isocitrate: C6H5O7 <=> glyoxylate: C2HO3 + succinate: C4H4O4  (CCO-CYTOSOL)
Subsystem: TCA cycle IV (2-oxoglutarate decarboxylase)

1. Carbonic acid hydro-lyase
   carbonic acid: CH2O3 <=> H2O: H2O + CO2: CO2  (CCO-CYTOSOL)
Subsystem: Nitrogen metabolism

1. CYSTATHIONINE-BETA-SYNTHASE-RXN
   L-homocysteine: C4H9NO2S + L-serine: C3H7NO3 <=> H2O: H2O + L-cystathionine: C7H14N2O4S  (CCO-CYTOSOL)
Subsystem: L-cysteine biosynthesis III (from L-homocysteine)

1. Homoisocitrate hydro-lyase
   homoisocitrate: C7H7O7 <=> cis-homoaconitate: C7H5O6 + H2O: H2O  (CCO-CYTOSOL)
Subsystem: L-lysine biosynthesis IV

1. (6R)-6-(L-erythro-1,2-dihydroxypropyl)-5,6,7,8-tetrahydro-4a-hydroxypterin hydro-lyase [(6R)-6-(L-erythro-1,2-dihydroxypropyl)-7,8-dihydro-6H-pterin-forming]
   4alpha-hydroxy-tetrahydrobiopterin: C9H15N5O4 <=> dihydrobiopterin: C9H13N5O3 + H2O: H2O  (CCO-CYTOSOL)
Subsystem: L-phenylalanine degradation I (aerobic)

1. Carbonic acid hydro-lyase
   CO2: CO2 + H2O: H2O <=> bicarbonate: CHO3 + H+: H  (CCO-CYTOSOL)
Subsystem: cyanate degradation

1. L-threonine ammonia-lyase
   L-threonine: C4H9NO3 <=> H+: H + 2-oxobutanoate: C4H5O3 + ammonia: H3N  (CCO-CYTOSOL)
Subsystem: L-threonine degradation V

1. 3-alpha(S)-Strictosidine tryptamine-lyase
   tryptamine: C10H13N2 + secologanin: C17H24O10 <=> strictosidine: C27H35N2O9 + H2O: H2O  (CCO-CYTOSOL)
Subsystem: secologanin and strictosidine biosynthesis

1. Beta-cystathionase
   L-cystathionine: C7H14N2O4S + H2O: H2O <=> H+: H + ammonia: H3N + pyruvate: C3H3O3 + L-homocysteine: C4H9NO2S  (CCO-CYTOSOL)
Subsystem: superpathway of L-cysteine biosynthesis (fungi)

1. cytochrome c heme-lyase
   a cytochrome c: <=> protoheme IX: C34H30N4O4Fe + an apocytochrome c:  (CCO-CYTOSOL)
Subsystem: cytochrome c biogenesis (system III type)

1. L-Cysteine L-homocysteine-lyase (deaminating)
   L-cysteine: C3H7NO2S + H2O: H2O <=> ammonia: H3N + pyruvate: C3H3O3 + hydrogen sulfide: H2S + H+: H  (CCO-CYTOSOL)
Subsystem: hydrogen sulfide biosynthesis II (mammalian)

1. S-Adenosyl-L-methionine:uroporphyrin-III C-methyltransferase
   sirohydrochlorin: C42H38N4O16 + Fe2+: Fe <=> 2 H+: H + siroheme: C42H36N4O16Fe  (CCO-CYTOSOL)
Subsystem: siroheme biosynthesis

1. alpha-D-Glucose 1-epimerase
   alpha-D-glucose: C6H12O6 <=> beta-D-glucose: C6H12O6  (CCO-CYTOSOL)
Subsystem: trehalose degradation VI (periplasmic)

1. Naringenin chalcone isomerase
   naringenin chalcone: C15H12O5 <=> H+: H + naringenin: C15H11O5  (CCO-CYTOSOL)
Subsystem: flavonoid biosynthesis (in equisetum)

1. flavanone lyase (decyclizing)
   a chalcone: <=> a flavanone:  (CCO-CYTOSOL)
Subsystem: Flavonoid biosynthesis

1. flavanone lyase (decyclizing)
   isoliquiritigenin: C15H12O4 <=> liquiritigenin: C15H12O4  (CCO-CYTOSOL)
Subsystem: isoflavonoid biosynthesis I

1. flavanone lyase (decyclizing)
   pinocembrin chalcone: C15H12O4 <=> H+: H + (2S)-pinocembrin: C15H11O4  (CCO-CYTOSOL)
Subsystem: pinobanksin biosynthesis

1. Acetate:CoA ligase (AMP-forming)
   coenzyme A: C21H32N7O16P3S + acetate: C2H3O2 + ATP: C10H13N5O13P3 <=> H+: H + acetyl-CoA: C23H34N7O17P3S + diphosphate: HO7P2 + AMP: C10H12N5O7P  (CCO-CYTOSOL)
Subsystem: superpathway of acetate utilization and formation

1. Acetoacetate:CoA ligase (AMP-forming)
   coenzyme A: C21H32N7O16P3S + acetoacetate: C4H5O3 + ATP: C10H13N5O13P3 <=> H+: H + acetoacetyl-CoA: C25H36N7O18P3S + diphosphate: HO7P2 + AMP: C10H12N5O7P  (CCO-CYTOSOL)
Subsystem: Butanoate metabolism

1. Palmitate:CoA ligase (AMP-forming)
   a fatty acid: C4H6O2R + coenzyme A: C21H32N7O16P3S + ATP: C10H13N5O13P3 <=> a fatty acyl CoA: C22H31N7O17RP3S + diphosphate: HO7P2 + AMP: C10H12N5O7P  (CCO-CYTOSOL)
Subsystem: long-chain fatty acid activation

1. Itaconate:CoA ligase (IDP-forming)
   itaconate: C5H4O4 + GTP: C10H12N5O14P3 + coenzyme A: C21H32N7O16P3S <=> itaconyl-CoA: C26H35N7O19P3S + GDP: C10H12N5O11P2 + phosphate: HO4P  (CCO-CYTOSOL)
Subsystem: itaconate degradation

1. Succinate:CoA ligase (GDP-forming)
   succinate: C4H4O4 + GTP: C10H12N5O14P3 + coenzyme A: C21H32N7O16P3S <=> succinyl-CoA: C25H35N7O19P3S + GDP: C10H12N5O11P2 + phosphate: HO4P  (CCO-CYTOSOL)
Subsystem: TCA cycle III (animals)

1. L-Glutamate:ammonia ligase (ADP-forming)
   ammonia: H3N + L-glutamate: C5H8NO4 + ATP: C10H13N5O13P3 <=> H+: H + L-glutamine: C5H10N2O3 + ADP: C10H12N5O10P2 + phosphate: HO4P  (CCO-CYTOSOL)
Subsystem: ammonia assimilation cycle III

1. Deamino-NAD+:ammonia ligase (AMP-forming)
   ammonia: H3N + ATP: C10H13N5O13P3 + nicotinate adenine dinucleotide: C21H24N6O15P2 <=> H+: H + AMP: C10H12N5O7P + diphosphate: HO7P2 + NAD+: C21H26N7O14P2  (CCO-CYTOSOL)
Subsystem: aspartate superpathway

1. L-Glutamate:L-cysteine gamma-ligase (ADP-forming)
   L-cysteine: C3H7NO2S + L-glutamate: C5H8NO4 + ATP: C10H13N5O13P3 <=> 2 H+: H + L-gamma-glutamylcysteine: C8H13N2O5S + phosphate: HO4P + ADP: C10H12N5O10P2  (CCO-CYTOSOL)
2. gamma-L-Glutamyl-L-cysteine:glycine ligase (ADP-forming)
   glycine: C2H5NO2 + L-gamma-glutamylcysteine: C8H13N2O5S + ATP: C10H13N5O13P3 <=> 2 H+: H + glutathione: C10H16N3O6S + phosphate: HO4P + ADP: C10H12N5O10P2  (CCO-CYTOSOL)
Subsystem: glutathione biosynthesis

1. UBIQUITIN--PROTEIN-LIGASE-RXN
   a protein L-lysine: C6H12N2OProtein2 + a ubiquitin: + ATP: C10H13N5O13P3 <=> a protein-N-ubiquityl-lysine: + AMP: C10H12N5O7P + diphosphate: HO7P2  (CCO-CYTOSOL)
Subsystem: protein ubiquitination

1. Biotin holoenzyme synthetase
   a BCCP (monomer): + biotin: C10H15N2O3S + ATP: C10H13N5O13P3 <=> diphosphate: HO7P2 + AMP: C10H12N5O7P + a biotinylated BCCP (monomer):  (CCO-CYTOSOL)
2. RXN-7101
   2 a biotinylated BCCP (monomer): <=> a biotinylated BCCP (dimer):  (CCO-CYTOSOL)
Subsystem: biotin-carboxyl carrier protein assembly

1. L-aspartate:L-glutamine amido-ligase (AMP-forming)
   L-glutamine: C5H10N2O3 + L-aspartate: C4H6NO4 + ATP: C10H13N5O13P3 + H2O: H2O <=> 2 H+: H + L-glutamate: C5H8NO4 + L-asparagine: C4H8N2O3 + diphosphate: HO7P2 + AMP: C10H12N5O7P  (CCO-CYTOSOL)
Subsystem: superpathway of L-asparagine biosynthesis

1. Acetyl-CoA:carbon-dioxide ligase (ADP-forming)
   ATP: C10H13N5O13P3 + acetyl-CoA: C23H34N7O17P3S + bicarbonate: CHO3 <=> malonyl-CoA: C24H33N7O19P3S + phosphate: HO4P + ADP: C10H12N5O10P2 + 2 H+: H  (CCO-CYTOSOL)
Subsystem: jadomycin biosynthesis

1. Propanoyl-CoA:carbon-dioxide ligase (ADP-forming)
   propanoyl-CoA: C24H36N7O17P3S + ATP: C10H13N5O13P3 + bicarbonate: CHO3 <=> 2 H+: H + (S)-methylmalonyl-CoA: C25H35N7O19P3S + phosphate: HO4P + ADP: C10H12N5O10P2  (CCO-CYTOSOL)
Subsystem: propanoyl CoA degradation I

1. Pyruvate:carbon-dioxide ligase (ADP-forming)
   pyruvate: C3H3O3 + bicarbonate: CHO3 + ATP: C10H13N5O13P3 <=> oxaloacetate: C4H2O5 + ADP: C10H12N5O10P2 + phosphate: HO4P + 2 H+: H  (CCO-CYTOSOL)
Subsystem: incomplete reductive TCA cycle

1. RXN-9595
   a 8-(3-amino-5-hydroxyphenyl)-8-hydroxy-3,7-dimethyloctane-2,4,6-trione -[PKS-acp]: C15H18NO5a polyketide synthase containing an [acp] domain <=> a 3-amino-8-[(2E)-2,4-dimethyl-5-oxohex-2-enoyl]-5,7-dihydroxy-6-methyl-1,4,5,6-tetrahydronaphthalene-1,4-dione -[PKS-acp]: C18H18NO6a polyketide synthase containing an [acp] domain  (CCO-CYTOSOL)
Subsystem: rifamycin B biosynthesis

1. Transport of phopshoenolpyruvate
   phosphoenolpyruvate: C3H2O6P [CCO-CHLOR-STR] + phosphate: HO4P [CCO-CYTOSOL] <=> phosphate: HO4P [CCO-CYTOSOL] + phosphoenolpyruvate: C3H2O6P [CCO-CYTOSOL]
Subsystem: C4 photosynthetic carbon assimilation cycle, PEPCK type

1. RXN-8141
   a CDP-diacylglycerol: C14H17N3O15R2R1P2 + an L-1-phosphatidyl-glycerol: C8H12O10R12P <=> cardiolipin: C13H20O17R4P2 + CMP: C9H12N3O8P  (CCO-CYTOSOL)
Subsystem: cardiolipin biosynthesis II